One subsystem of lane122s000604_bin.2.o (franciscozorrilla/soil_auxo), a genome-scale metabolic model of an organism or community that the file does not name: 4 reactions and 4 genes.
The model file names no subsystems; reactions are grouped by the subsystem or pathway that their identifiers have in BiGG, VMH, KEGG or MetaCyc, so a group may be only a fragment of its pathway.

reaction | equation | compartment | EC | gene rule | PMID
Methylglyoxal synthase | Dihydroxyacetone phosphate → Methylglyoxal + Phosphate | cytosol | 4.2.3.3 | none (spontaneous) | -
Aldose reductase (methylglyoxal) | H+ + Methylglyoxal + NADPH → Acetol cytosol + NADP+ | cytosol | 1.1.1.- | k141_396169_flag_1_multi_1_0000_len_2340_2 or k141_458962_flag_1_multi_2_0000_len_2872_2 | -
Lactoylglutathione lyase | Reduced glutathione + Methylglyoxal → (R)-S-Lactoylglutathione | cytosol | 4.4.1.5 | k141_149885_flag_1_multi_3_8040_len_3743_5 | -
Hydroxyacylglutathione hydrolase | H2O + (R)-S-Lactoylglutathione → Reduced glutathione + H+ + D-Lactate | cytosol | 3.1.2.6 | k141_37022_flag_0_multi_2_0000_len_2982_2 | -

Genes: k141_396169_flag_1_multi_1_0000_len_2340_2, k141_458962_flag_1_multi_2_0000_len_2872_2, k141_37022_flag_0_multi_2_0000_len_2982_2, k141_149885_flag_1_multi_3_8040_len_3743_5

Subsystem: Methylglyoxal Metabolism